Carbon metabolism - Borreliella yangtzensis
KEGG pathway byn01200
Organism: Borreliella yangtzensis (Prokaryotes > Bacteria > Spirochaetota > Borreliella)
Genes are placed on KEGG's reference pathway by orthology. The organism may not use every step.
Class: Pathway map

Carbon metabolism is the most basic aspect of life. This map presents an overall view of central carbon metabolism, where the number of carbons is shown for each compound denoted by a circle, excluding a cofactor (CoA, CoM, THF, or THMPT) that is replaced by an asterisk. The map contains carbon utilization pathways of glycolysis (map00010), pentose phosphate pathway (map00030), and citrate cycle (map00020), and six known carbon fixation pathways (map00710 and map00720) as well as some pathways of methane metabolism (map00680). The six carbon fixation pathways are: (1) reductive pentose phosphate cycle (Calvin cycle) in plants and cyanobacteria that perform oxygenic photosynthesis, (2) reductive citrate cycle in photosynthetic green sulfur bacteria and some chemolithoautotrophs, (3) 3-hydroxypropionate bi-cycle in photosynthetic green nonsulfur bacteria, two variants of 4-hydroxybutyrate pathways in Crenarchaeota called (4) hydroxypropionate-hydroxybutyrate cycle and (5) dicarboxylate-hydroxybutyrate cycle, and (6) reductive acetyl-CoA pathway in methanogenic bacteria.

Glycolysis, core module involving three-carbon compounds (module M00002, complete in this genome):
1. Glycerone phosphate <=> D-Glyceraldehyde 3-phosphate. D-Glyceraldehyde 3-phosphate <=> Glycerone phosphate (R01015, EC 5.3.1.1). Catalysed by triosephosphate isomerase (TIM): tpiA (QIA34_00835).
2. D-Glyceraldehyde 3-phosphate <=> 3-Phospho-D-glyceroyl phosphate. D-Glyceraldehyde 3-phosphate + Orthophosphate + NAD+ <=> 3-Phospho-D-glyceroyl phosphate + NADH + H+ (R01061, EC 1.2.1.12). Catalysed by glyceraldehyde 3-phosphate dehydrogenase (phosphorylating): gap (QIA34_00845).
3. 3-Phospho-D-glyceroyl phosphate <=> 3-Phospho-D-glycerate. ATP + 3-Phospho-D-glycerate <=> ADP + 3-Phospho-D-glyceroyl phosphate (R01512, EC 2.7.2.3). Catalysed by phosphoglycerate kinase: QIA34_00840.
4. 3-Phospho-D-glycerate <=> 2-Phospho-D-glycerate. 2-Phospho-D-glycerate <=> 3-Phospho-D-glycerate (R01518, EC 5.4.2.11). Catalysed by 2,3-bisphosphoglycerate-dependent phosphoglycerate mutase: gpmA (QIA34_03875).
5. 2-Phospho-D-glycerate <=> Phosphoenolpyruvate. 2-Phospho-D-glycerate <=> Phosphoenolpyruvate + H2O (R00658, EC 4.2.1.11). Catalysed by enolase 1/2/3: eno (QIA34_02220).
6. Phosphoenolpyruvate => Pyruvate. ATP + Pyruvate <=> ADP + Phosphoenolpyruvate (R00200, EC 2.7.1.40). Catalysed by pyruvate kinase: pyk (QIA34_02275).

Pentose phosphate pathway, oxidative phase, glucose-6P => ribulose-5P (module M00006, complete in this genome):
1. beta-D-Glucose 6-phosphate => D-Glucono-1,5-lactone 6-phosphate. beta-D-Glucose 6-phosphate + NADP+ <=> D-Glucono-1,5-lactone 6-phosphate + NADPH + H+ (R02736, EC 1.1.1.363, 1.1.1.49). Catalysed by glucose-6-phosphate 1-dehydrogenase: zwf (QIA34_03765). Alternatively: beta-D-Glucose 6-phosphate + NAD+ <=> D-Glucono-1,5-lactone 6-phosphate + NADH + H+ (R10907, EC 1.1.1.363). Catalysed by glucose-6-phosphate 1-dehydrogenase: zwf.
2. D-Glucono-1,5-lactone 6-phosphate => 6-Phospho-D-gluconate. D-Glucono-1,5-lactone 6-phosphate + H2O <=> 6-Phospho-D-gluconate (R02035, EC 3.1.1.31). Catalysed by 6-phosphogluconolactonase: pgl (QIA34_01665).
3. 6-Phospho-D-gluconate => D-Ribulose 5-phosphate. 6-Phospho-D-gluconate + NADP+ <=> D-Ribulose 5-phosphate + CO2 + NADPH + H+ (R01528, EC 1.1.1.44). Catalysed by 6-phosphogluconate dehydrogenase: gnd (QIA34_03350). Alternatively: 6-Phospho-D-gluconate + NAD+ <=> D-Ribulose 5-phosphate + CO2 + NADH + H+ (R10221, EC 1.1.1.343). Catalysed by 6-phosphogluconate dehydrogenase: gnd.

Phosphate acetyltransferase-acetate kinase pathway, acetyl-CoA => acetate (module M00579, complete in this genome):
1. Acetyl-CoA <=> Acetyl phosphate. Acetyl-CoA + Orthophosphate <=> CoA + Acetyl phosphate (R00230, EC 2.3.1.8). Catalysed by phosphate acetyltransferase: pta (QIA34_03495).
2. Acetyl phosphate <=> Acetate. ATP + Acetate <=> ADP + Acetyl phosphate (R00315, EC 2.7.2.1). Catalysed by acetate kinase: QIA34_03685.

Glycolysis (Embden-Meyerhof pathway), glucose => pyruvate (module M00001, partly present):
1. alpha-D-Glucose => alpha-D-Glucose 6-phosphate. Reaction R01786 or R02189 or R09085. No gene is listed for this step.
2. alpha-D-Glucose 6-phosphate <=> D-Fructose 6-phosphate (R13199, EC 5.3.1.9). Catalysed by glucose-6-phosphate isomerase: QIA34_04240.
3. D-Fructose 6-phosphate => D-Fructose 1,6-bisphosphate. ATP + D-Fructose 6-phosphate <=> ADP + D-Fructose 1,6-bisphosphate (R00756, EC 2.7.1.11). Catalysed by 6-phosphofructokinase 1: QIA34_04225.
4. D-Fructose 1,6-bisphosphate <=> Glycerone phosphate + D-Glyceraldehyde 3-phosphate (R01068, EC 4.1.2.13). Catalysed by fructose-bisphosphate aldolase, class II: fbaA (QIA34_02770).
5. Glycerone phosphate <=> D-Glyceraldehyde 3-phosphate. Reaction R01015 (tpiA), as in step 1 of module M00002.
6. D-Glyceraldehyde 3-phosphate <=> 3-Phospho-D-glyceroyl phosphate. Reaction R01061 (gap), as in step 2 of module M00002.
7. 3-Phospho-D-glyceroyl phosphate <=> 3-Phospho-D-glycerate. Reaction R01512 (QIA34_00840), as in step 3 of module M00002.
8. 3-Phospho-D-glycerate <=> 2-Phospho-D-glycerate. Reaction R01518 (gpmA), as in step 4 of module M00002.
9. 2-Phospho-D-glycerate <=> Phosphoenolpyruvate. Reaction R00658 (eno), as in step 5 of module M00002.
10. Phosphoenolpyruvate => Pyruvate. Reaction R00200 (pyk), as in step 6 of module M00002.

Further reactions:
- Acetoacetyl-CoA <=> Acetyl-CoA. 2 Acetyl-CoA <=> CoA + Acetoacetyl-CoA (R00238, EC 2.3.1.9). Catalysed by acetyl-CoA C-acetyltransferase: QIA34_01100.
- D-Erythrose 4-phosphate + Glycerone phosphate => Sedoheptulose 1,7-bisphosphate. Sedoheptulose 1,7-bisphosphate <=> Glycerone phosphate + D-Erythrose 4-phosphate (R01829, EC 4.1.2.13). Catalysed by fructose-bisphosphate aldolase, class II: fbaA.
- D-Ribose 5-phosphate <=> D-Ribulose 5-phosphate (R01056, EC 5.3.1.6). Catalysed by ribose 5-phosphate isomerase A: rpiA (QIA34_03870).
- Glycine => L-Serine. 5,10-Methylenetetrahydrofolate + Glycine + H2O <=> Tetrahydrofolate + L-Serine (R00945, EC 2.1.2.1). Catalysed by glycine hydroxymethyltransferase: glyA (QIA34_03555).
- 10-Formyltetrahydrofolate => 5,10-Methenyltetrahydrofolate. 5,10-Methenyltetrahydrofolate + H2O <=> 10-Formyltetrahydrofolate + H+ (R01655, EC 3.5.4.9). Catalysed by methylenetetrahydrofolate dehydrogenase (NADP+) / methenyltetrahydrofolate cyclohydrolase: QIA34_00695.
- 5,10-Methenyltetrahydrofolate => 5,10-Methylenetetrahydrofolate. 5,10-Methylenetetrahydrofolate + NADP+ <=> 5,10-Methenyltetrahydrofolate + NADPH (R01220, EC 1.5.1.5). Catalysed by methylenetetrahydrofolate dehydrogenase (NADP+) / methenyltetrahydrofolate cyclohydrolase: QIA34_00695.
- D-Ribose 5-phosphate <=> 5-Phospho-alpha-D-ribose 1-diphosphate. ATP + D-Ribose 5-phosphate <=> AMP + 5-Phospho-alpha-D-ribose 1-diphosphate (R01049, EC 2.7.6.1). Catalysed by ribose-phosphate pyrophosphokinase: QIA34_03265.
- alpha-D-Glucose 6-phosphate <=> beta-D-Fructose 6-phosphate (R02740, EC 5.3.1.9). Catalysed by glucose-6-phosphate isomerase: QIA34_04240.

Modules complete in this genome:
- Glycolysis, core module involving three-carbon compounds (M00002)
- PRPP biosynthesis, ribose-5P => PRPP (M00005)
- Pentose phosphate pathway, oxidative phase, glucose-6P => ribulose-5P (M00006)
- Phosphate acetyltransferase-acetate kinase pathway, acetyl-CoA => acetate (M00579)
